Cardiolipin Biosynthesis CL(a-13:0/i-12:0/i-12:0/i-17:0) (SMP0045375, PW046281)

Organism: Homo sapiens
Category: Metabolite Pathway / Disease

Description:
Cardiolipin (CL) is an important component of the inner mitochondrial membrane where it constitutes about 20% of the total lipid composition. It is essential for the optimal function of numerous enzymes that are involved in mitochondrial energy metabolism. (Wikipedia) Cardiolipin biosynthesis occurs mainly in the mitochondria, but there also exists an alternative synthesis route for CDP-diacylglycerol that takes place in the endoplasmic reticulum. This second route may supplement this pathway. All membrane-localized enzymes are coloured dark green in the image. First, dihydroxyacetone phosphate (or glycerone phosphate) from glycolysis is used by the cytosolic enzyme glycerol-3-phosphate dehydrogenase [NAD(+)] to synthesize sn-glycerol 3-phosphate. Second, the mitochondrial outer membrane enzyme glycerol-3-phosphate acyltransferase esterifies an acyl-group to the sn-1 position of sn-glycerol 3-phosphate to form 1-acyl-sn-glycerol 3-phosphate (lysophosphatidic acid or LPA). Third, the enzyme 1-acyl-sn-glycerol-3-phosphate acyltransferase converts LPA into phosphatidic acid (PA or 1,2-diacyl-sn-glycerol 3-phosphate) by esterifying an acyl-group to the sn-2 position of the glycerol backbone. PA is then transferred to the inner mitochondrial membrane to continue cardiolipin synthesis. Fourth, magnesium-dependent phosphatidate cytidylyltransferase catalyzes the conversion of PA into CDP-diacylglycerol. Fifth, CDP-diacylglycerol--glycerol-3-phosphate 3-phosphatidyltransferase synthesizes phosphatidylglycerophosphate (PGP). Sixth, phosphatidylglycerophosphatase and protein-tyrosine phosphatase dephosphorylates PGP to form phosphatidylglycerol (PG). Last, cardiolipin synthase catalyzes the synthesis of cardiolipin by transferring a phosphatidyl group from a second CDP-diacylglycerol to PG. It requires a divalent metal cation cofactor. Newly synthesized cardiolipins undergo remodeling, a process carried out by the enzyme tafazzin. A mutated tafazzin gene disrupts this post-synthetic remodeling and causes Barth syndrome (BTHS), an X-linked human disease (PMID: 16973164). BTHS patients seem to lack acyl specificity and consequently, many potential cardiolipin species can exist (PMID: 16226238).

Reactions and transport:
1. NADH + Dihydroxyacetone phosphate + Hydrogen Ion => NAD + Glycerol 3-phosphate; catalyst: Glycerol-3-phosphate dehydrogenase [NAD(+)], cytoplasmic (GPD1)
2. Anteisotridecanoyl-CoA + Glycerol 3-phosphate => Coenzyme A + LPA(a-13:0/0:0); catalyst: Glycerol-3-phosphate acyltransferase 1, mitochondrial (GPAM)
3. Isododecanoyl-CoA + LPA(a-13:0/0:0) => Coenzyme A + PA(a-13:0/i-12:0); catalyst: 1-acyl-sn-glycerol-3-phosphate acyltransferase epsilon (AGPAT5)
4. PA(a-13:0/i-12:0) + Cytidine triphosphate => CDP-DG(a-13:0/i-12:0) + Pyrophosphate; catalyst: Phosphatidate cytidylyltransferase 2 (CDS2); EC 2.7.7.41
5. CDP-DG(a-13:0/i-12:0) + Glycerol 3-phosphate => Cytidine monophosphate + PGP(a-13:0/i-12:0); catalyst: CDP-diacylglycerol--glycerol-3-phosphate 3-phosphatidyltransferase, mitochondrial (PGS1); EC 2.7.8.5
6. Water + PGP(a-13:0/i-12:0) => PG(a-13:0/i-12:0) + Phosphate; catalyst: Phosphatidylglycerophosphatase and protein-tyrosine phosphatase 1 (PTPMT1)
7. CDP-DG(i-12:0/i-17:0) + PG(a-13:0/i-12:0) => Cytidine monophosphate + CL(a-13:0/i-12:0/i-12:0/i-17:0); catalyst: Cardiolipin synthase (CRLS1)

Linked pathways:
Glycolysis via Dihydroxyacetone phosphate

Proteins:
Phosphatidate cytidylyltransferase 2 (CDS2, O95674); Cardiolipin synthase (CRLS1, Q9UJA2); CDP-diacylglycerol--glycerol-3-phosphate 3-phosphatidyltransferase, mitochondrial (PGS1, Q32NB8); Glycerol-3-phosphate acyltransferase 1, mitochondrial (GPAM, Q9HCL2); Glycerol-3-phosphate dehydrogenase [NAD(+)], cytoplasmic (GPD1, P21695); Phosphatidylglycerophosphatase and protein-tyrosine phosphatase 1 (PTPMT1, Q8WUK0); 1-acyl-sn-glycerol-3-phosphate acyltransferase epsilon (AGPAT5, Q9NUQ2)

Metabolites:
Anteisotridecanoyl-CoA; CDP-DG(a-13:0/i-12:0); CDP-DG(i-12:0/i-17:0); CL(a-13:0/i-12:0/i-12:0/i-17:0); Coenzyme A; Cytidine monophosphate; Cytidine triphosphate; Dihydroxyacetone phosphate; Glycerol 3-phosphate; Hydrogen Ion; Isododecanoyl-CoA; LPA(a-13:0/0:0); NAD; NADH; PA(a-13:0/i-12:0); PG(a-13:0/i-12:0); PGP(a-13:0/i-12:0); Phosphate; Pyrophosphate; Water

References:
PMID 16678169, PMID 21173190, PMID 22409430, PMID 18238778, PMID 16460752, PMID 24549054, PMID 7772607, PMID 14702039, PMID 17974005